Vitamin A metabolism in Homo sapiens
Subsystem of brain_model (sysbiolux/ISB705MetabolicNetworkModeling), a genome-scale metabolic model of Homo sapiens. It holds 11 reactions and 11 genes.

- NAD + 11-cis-Retinol ⇌ Hydrogen Ion + NADH + 11-cis-Retinaldehyde in the cytosol. "Retinol Dehydrogenase (11-Cis, NADH)" (EC 1.1.1.315), encoded by RDH5.
- NAD + Vitamin A ⇌ Hydrogen Ion + NADH + Retinal in the cytosol. Retinol Dehydrogenase (All-Trans) (EC 1.1.1.1, 1.1.1.105), encoded by RDH5 or RDH16.
- NAD + H2O + Retinal → 2 Hydrogen Ion + NADH + All-trans-retinoic acid in the cytosol. Retinal Dehydrogenase (EC 1.2.1.36), no gene assigned.
- All-trans-retinoic acid ⇌ 13-cis-Retinoic acid in the cytosol. 13-Cis-Retinoic Acid Isomerase, encoded by GSTM1 or GSTM1.
- H2O + NADP + Retinal → 2 Hydrogen Ion + NADPH + All-trans-retinoic acid in the cytosol. Retinal Dehydrogenase (NADPH), no gene assigned.
- NADP + 11-cis-Retinol → Hydrogen Ion + NADPH + 11-cis-Retinaldehyde in the cytosol. "Retinol Dehydrogenase (11-Cis, NADPH)" (EC 1.1.1.-), encoded by RDH13 or RDH12 or RDH11 or RDH14 or SDR16C5.
- Oxygen + B-Carotene → 2 Retinal in the cytosol. Beta-Carotene Dioxygenase (EC 1.13.11.63, 1.14.99.36), encoded by BCO1.
- H2O + Fatty Acid Retinol → Hydrogen Ion + R Total 2 Position + Vitamin A in the extracellular space. "Retinyl Ester Hydrolase, Extracellular", no gene assigned.
- Phosphatidylcholine + Vitamin A → 1-Acyl-Sn-Glycero-3-Phosphocholine + Fatty Acid Retinol in the cytosol. Lecithin Retinol Acyltransferase, encoded by LRAT.
- H2O + Fatty Acid Retinol → Hydrogen Ion + R Total 2 Position + Vitamin A in the cytosol. Retinyl Ester Hydrolase, encoded by PNPLA4.
- R Total 2 Coenzyme A + Vitamin A → CoA + Fatty Acid Retinol in the cytosol. Retinol Acyltransferase, no gene assigned.